Coprococcus_catus_GD7_fna_assembly_RAST_fbamodel_SEED_model (hzauzqy/Exogenous-Nutrients): Methane metabolism
Organism: Pseudocoprococcus catus
4 reactions and 7 genes.
The model file names no subsystems; reactions are grouped by the subsystem or pathway that their identifiers have in BiGG, VMH, KEGG or MetaCyc, so a group may be only a fragment of its pathway.

reaction | equation | compartment | EC | gene rule | PMID
rxn04791_c0: S-(hydroxymethyl)glutathione synthase | GSH + Formaldehyde <-> S-(Hydroxymethyl)glutathione | cytosol_0 | 4.4.1.22 | unknown gene | -
rxn00545_c0: ATP:D-fructose-6-phosphate 1-phosphotransferase | ATP + D-fructose-6-phosphate -> H+ + ADP + D-fructose-1,6-bisphosphate | cytosol_0 | 2.7.1.11 | COBRAProtein12 or COBRAProtein13 or COBRAProtein11 or COBRAProtein10 | -
rxn00549_c0: D-Fructose-1,6-bisphosphate 1-phosphohydrolase | H2O + D-fructose-1,6-bisphosphate -> Phosphate + D-fructose-6-phosphate | cytosol_0 | 3.1.3.11 | COBRAProtein29 | -
rxn00786_c0: D fructose 1 6 bisphosphate D glyceraldehyde 3 phosphate lyase glycerone phosphate forming | D-fructose-1,6-bisphosphate <-> Glycerone-phosphate + Glyceraldehyde3-phosphate | cytosol_0 | 4.1.2.13 | COBRAProtein57 or COBRAProtein56 | -

Genes: COBRAProtein12, COBRAProtein13, COBRAProtein11, COBRAProtein10, COBRAProtein29, COBRAProtein57, COBRAProtein56